One subsystem of AGORA2 Enterococcus faecalis Pan7, a genome-scale metabolic model of Enterococcus faecalis Pan7, version 2.01: 4 reactions and 4 genes.

1. Adenine Phosphoribosyltransferase, EC 2.4.2.7, 2.4.2.8
   Adenine + 5-Phospho-alpha-D-ribose 1-diphosphate -> AMP + Diphosphate  (cytosol)
   Genes: UMQ_RS11605

2. Guanine Phosphoribosyltransferase, EC 2.4.2.22, 2.4.2.7, 2.4.2.8
   Guanine + 5-Phospho-alpha-D-ribose 1-diphosphate -> GMP + Diphosphate  (cytosol)
   Genes: UMQ_RS05135

3. Hypoxanthine Phosphoribosyltransferase (Hypoxanthine), EC 2.4.2.8
   Hypoxanthine + 5-Phospho-alpha-D-ribose 1-diphosphate -> IMP + Diphosphate  (cytosol)
   Genes: UMQ_RS05135

4. uracil phosphoribosyltransferase, EC 2.4.2.9
   5-Phospho-alpha-D-ribose 1-diphosphate + uracil -> Diphosphate + UMP  (cytosol)
   Genes: UMQ_RS11765 and (UMQ_RS11765 or UMQ_RS14655)

Subsystem: Nucleotide salvage pathway